154046.0 (lanl/friendlyNets): Purine metabolism
Organism: Hungatella hathewayi
69 reactions and 77 genes.
The model file names no subsystems; reactions are grouped by the subsystem or pathway that their identifiers have in BiGG, VMH, KEGG or MetaCyc, so a group may be only a fragment of its pathway.

1. XTP pyrophosphohydrolase (rxn01962_c0), EC 3.6.1.-, 3.6.1.19, 3.6.1.66
   XTP + H2O -> XMP + PPi + 2 H+  (cytosol)
   Genes: rdgB

2. Xanthosine-5'-phosphate:L-glutamine amido-ligase (AMP-forming) (rxn00917_c0), EC 6.3.5.2
   H2O + ATP + L-Glutamine + XMP -> PPi + AMP + L-Glutamate + 3 H+ + GMP  (cytosol)
   Genes: guaA or guaA or NQ487_RS30665 or guaA or guaA

3. Guanosine 5'-monophosphate phosphohydrolase (rxn00913_c0), EC 3.1.3.5
   GMP + H2O -> Guanosine + Phosphate  (cytosol)
   Genes: NQ487_RS03755 or NQ487_RS25140 or NQ487_RS09960

4. guanosine:phosphate alpha-D-ribosyltransferase (rxn01548_c0), EC 2.4.2.1, 2.4.2.15
   Phosphate + Guanosine <-> Guanine + Ribose 1-phosphate  (cytosol)
   Genes: deoD or NQ487_RS25905

5. GMP:diphosphate 5-phospho-alpha-D-ribosyltransferase (rxn00915_c0), EC 2.4.2.22, 2.4.2.7, 2.4.2.8
   PRPP + Guanine -> PPi + H+ + GMP  (cytosol)
   Genes: hpt

6. ATP:GMP phosphotransferase (rxn00239_c0), EC 2.7.4.8
   ATP + H+ + GMP <-> ADP + GDP  (cytosol)
   Genes: gmk or NQ487_RS00185

7. Deoxyguanosine:orthophosphate ribosyltransferase (rxn01446_c0), EC 2.4.2.1, 2.4.2.4
   Phosphate + Deoxyguanosine <-> Guanine + deoxyribose-1-phosphate  (cytosol)
   Genes: deoD or NQ487_RS25905

8. Guanine aminohydrolase (rxn01225_c0), EC 3.5.4.3
   H2O + H+ + Guanine -> NH3 + XAN  (cytosol)
   Genes: NQ487_RS02845 or NQ487_RS07980

9. hypoxanthine:NAD+ oxidoreductase (rxn01297_c0), EC 1.17.1.4
   H2O + NAD + HYXN <-> XAN + NADH + H+  (cytosol)
   Genes: xdhC or xdh or NQ487_RS23380 or NQ487_RS25985 or xdhB or NQ487_RS23385 or NQ487_RS23375 or xdh or xdhA or NQ487_RS25990

10. xanthine:NAD+ oxidoreductase (rxn01522_c0), EC 1.1.1.204, 1.17.1.4
   H2O + NAD + XAN -> Urate + NADH + H+  (cytosol)
   Genes: (NQ487_RS23375 or xdh or xdhA or NQ487_RS25990) and (xdhC or xdh or NQ487_RS23380 or NQ487_RS25985) and (xdhB or NQ487_RS23385)

11. Xanthosine ribohydrolase (rxn01545_c0), EC 3.2.2.1, 3.2.2.8
   Xanthosine + H2O <-> D-Ribose + XAN  (cytosol)
   Genes: NQ487_RS06140 or NQ487_RS24305 or NQ487_RS07235 or NQ487_RS07240 or NQ487_RS24230

12. Inosine ribohydrolase (rxn01299_c0), EC 3.2.2.1, 3.2.2.2, 3.2.2.8
   H2O + Inosine <-> D-Ribose + HYXN  (cytosol)
   Genes: NQ487_RS06140 or NQ487_RS24305 or NQ487_RS07235 or NQ487_RS07240 or NQ487_RS24230

13. Guanosine ribohydrolase (rxn01226_c0), EC 3.2.2.1, 3.2.2.8
   H2O + Guanosine <-> D-Ribose + Guanine  (cytosol)
   Genes: NQ487_RS06140 or NQ487_RS24305 or NQ487_RS07235 or NQ487_RS07240 or NQ487_RS24230

14. IMP:diphosphate phospho-D-ribosyltransferase (rxn00836_c0), EC 2.4.2.8
   PRPP + HYXN -> PPi + H+ + IMP  (cytosol)
   Genes: hpt

15. IMP:L-aspartate ligase (GDP-forming) (rxn00838_c0), EC 6.3.4.4
   GTP + L-Aspartate + IMP -> Phosphate + GDP + 2 H+ + Adenylosuccinate  (cytosol)
   Genes: NQ487_RS19530

16. N6-(1,2-dicarboxyethyl)AMP AMP-lyase (fumarate-forming) (rxn00800_c0), EC 4.3.2.2
   Adenylosuccinate <-> AMP + Fumarate  (cytosol)
   Genes: WP_085952153.1 or WP_085952153.1

17. 1-(5'-Phosphoribosyl)-5-amino-4-(N-succinocarboxamide)-imidazole AMP-lyase (rxn03136_c0), EC 4.3.2.2
   SAICAR <-> H+ + Fumarate + AICAR  (cytosol)
   Genes: WP_085952153.1

18. 1-(5'-Phosphoribosyl)-5-amino-4-imidazolecarboxamide:pyrophosphate phosphoribosyltransferase (rxn03039_c0), EC 2.4.2.7
   AICAR + PPi + H+ <-> 5-Amino-4-imidazolecarboxyamide + PRPP  (cytosol)
   Genes: NQ487_RS28825 or NQ487_RS25265

19. AMP:diphosphate phospho-D-ribosyltransferase (rxn00139_c0), EC 2.4.2.7, 2.4.2.8
   PRPP + Adenine -> PPi + AMP + H+  (cytosol)
   Genes: NQ487_RS28825 or NQ487_RS25265

20. 5-phosphoribosylamine:diphosphate phospho-alpha-D-ribosyltransferase (glutamate-amidating) (rxn00790_c0), EC 2.4.2.14
   H2O + L-Glutamine + PRPP -> 5-Phosphoribosylamine + PPi + L-Glutamate + H+  (cytosol)
   Genes: NQ487_RS25780 or purF

21. 5-Phospho-D-ribosylamine:glycine ligase (ADP-forming) (rxn02895_c0), EC 6.3.4.13
   ATP + Glycine + 5-Phosphoribosylamine -> ADP + Phosphate + H+ + GAR  (cytosol)
   Genes: purD

22. 10-Formyltetrahydrofolate:5'-phosphoribosylglycinamide formyltransferase (rxn03004_c0), EC 2.1.2.2
   10-Formyltetrahydrofolate + GAR <-> H+ + Tetrahydrofolate + N-Formyl-GAR  (cytosol)
   Genes: purN

23. 10-Formyltetrahydrofolate:5'-phosphoribosyl-5-amino-4-imidazolecarboxamide formyltransferase (rxn03137_c0), EC 2.1.2.3
   10-Formyltetrahydrofolate + AICAR <-> Tetrahydrofolate + FAICAR  (cytosol)
   Genes: NQ487_RS15810

24. IMP 1,2-hydrolase (decyclizing) (rxn00832_c0), EC 2.1.2.3, 3.5.4.10
   H2O + IMP <-> FAICAR  (cytosol)
   Genes: NQ487_RS15815

25. 5'-Phosphoribosylformylglycinamide:L-glutamine amido-ligase (ADP-forming) (rxn03084_c0), EC 6.3.5.3
   H2O + ATP + L-Glutamine + N-Formyl-GAR -> ADP + Phosphate + L-Glutamate + H+ + 5'-Phosphoribosylformylglycinamidine  (cytosol)
   Genes: NQ487_RS20455 and NQ487_RS20455

26. 2-(Formamido)-N1-(5-phosphoribosyl)acetamidine cyclo-ligase (ADP-forming) (rxn02937_c0), EC 6.3.3.1
   5'-Phosphoribosylformylglycinamidine + ATP -> AIR + ADP + Phosphate + H+  (cytosol)
   Genes: purM

27. XMP:pyrophosphate phosphoribosyltransferase (rxn01544_c0), EC 2.4.2.22, 2.4.2.8
   PRPP + XAN -> PPi + H+ + XMP  (cytosol)
   Genes: NQ487_RS29725

28. Xanthosine 5'-phosphate phosphohydrolase (rxn01961_c0), EC 3.1.3.5
   H2O + XMP -> Phosphate + Xanthosine  (cytosol)
   Genes: NQ487_RS03755 or NQ487_RS25140 or NQ487_RS09960

29. Xanthosine:orthophosphate ribosyltransferase (rxn01649_c0), EC 2.4.2.-, 2.4.2.1
   Phosphate + Xanthosine <-> XAN + Ribose 1-phosphate  (cytosol)
   Genes: deoD or NQ487_RS25905

30. inosine:phosphate alpha-D-ribosyltransferase (rxn01358_c0), EC 2.4.2.1, 2.4.2.15
   Phosphate + Inosine <-> Ribose 1-phosphate + HYXN  (cytosol)
   Genes: deoD or NQ487_RS25905

31. Deoxyinosine:orthophosphate ribosyltransferase (rxn01985_c0), EC 2.4.2.1, 2.4.2.4
   Deoxyinosine + Phosphate <-> HYXN + deoxyribose-1-phosphate  (cytosol)
   Genes: deoD or NQ487_RS25905

32. Deoxyadenosine:orthophosphate ribosyltransferase (rxn01859_c0), EC 2.4.2.1
   Deoxyadenosine + Phosphate <-> Adenine + deoxyribose-1-phosphate  (cytosol)
   Genes: deoD or NQ487_RS25905

33. Adenine aminohydrolase (rxn00926_c0), EC 3.5.4.2
   H2O + H+ + Adenine -> NH3 + HYXN  (cytosol)
   Genes: WP_039890586.1 or ade

34. Adenosine:phosphate alpha-D-ribosyltransferase (rxn01138_c0), EC 2.4.2.1
   Phosphate + Adenosine <-> Adenine + Ribose 1-phosphate  (cytosol)
   Genes: deoD or NQ487_RS25905

35. IMP:NAD+ oxidoreductase (rxn00834_c0), EC 1.1.1.205
   H2O + NAD + IMP <-> NADH + H+ + XMP  (cytosol)
   Genes: guaB or NQ487_RS10045

36. Inosine 5'-monophosphate phosphohydrolase (rxn00831_c0), EC 3.1.3.5, 3.1.3.99
   H2O + IMP -> Phosphate + Inosine  (cytosol)
   Genes: NQ487_RS25140 or NQ487_RS09960 or NQ487_RS03755

37. guanosine-3',5'-bis(diphosphate) 3'-diphosphohydrolase (rxn00242_c0), EC 3.1.7.2
   Guanosine 3',5'-bis(diphosphate) + H2O -> GDP + PPi  (cytosol)
   Genes: NQ487_RS23960 or WP_039892330.1

38. Inosine 5'-triphosphate pyrophosphohydrolase (rxn00514_c0), EC 3.6.1.-, 3.6.1.19, 3.6.1.8
   ITP + H2O -> PPi + 2 H+ + IMP  (cytosol)
   Genes: rdgB

39. ATP:AMP phosphotransferase (rxn00097_c0), EC 2.7.4.3
   ATP + AMP + H+ <-> 2 ADP  (cytosol)
   Genes: NQ487_RS26825

40. 2'-Deoxyguanosine 5'-triphosphate:oxydized-thioredoxin 2'-oxidoreductase (rxn05234_c0), EC 1.17.4.2
   GTP + trdrd -> H2O + dGTP + trdox  (cytosol)
   Genes: NQ487_RS20740 or NQ487_RS09725 or nrdD

41. dGTP:pyruvate 2-O-phosphotransferase (rxn01354_c0), EC 2.7.1.40
   dGTP + Pyruvate <-> dGDP + Phosphoenolpyruvate + H+  (cytosol)
   Genes: pyk

42. dATP:pyruvate 2-O-phosphotransferase (rxn00840_c0), EC 2.7.1.40
   Pyruvate + dATP <-> Phosphoenolpyruvate + H+ + dADP  (cytosol)
   Genes: pyk

43. ATP:dAMP phosphotransferase (rxn01127_c0), EC 2.7.4.11, 2.7.4.3
   dAMP + ATP + H+ <-> ADP + dADP  (cytosol)
   Genes: NQ487_RS26825

44. ATP:(d)GMP phosphotransferase (rxn01509_c0), EC 2.7.4.12, 2.7.4.8
   ATP + H+ + dGMP <-> ADP + dGDP  (cytosol)
   Genes: gmk

45. dGTP triphosphohydrolase (rxn01352_c0), EC 3.1.5.1
   H2O + dGTP <-> Deoxyguanosine + Triphosphate  (cytosol)
   Genes: NQ487_RS26385 or NQ487_RS07480

46. 2'-Deoxyguanosine 5'-triphosphate diphosphohydrolase (rxn01351_c0), EC 3.6.1.-, 3.6.1.19
   H2O + dGTP -> PPi + 2 H+ + dGMP  (cytosol)
   Genes: NQ487_RS29620

47. 2'-Deoxyguanosine 5'-monophosphate phosphohydrolase (rxn01445_c0), EC 3.1.3.5
   dGMP + H2O -> Deoxyguanosine + Phosphate  (cytosol)
   Genes: NQ487_RS03755 or NQ487_RS25140 or NQ487_RS09960

48. Adenosine 5'-monophosphate phosphohydrolase (rxn00132_c0), EC 3.1.3.5
   H2O + AMP -> Adenosine + Phosphate  (cytosol)
   Genes: NQ487_RS25140 or NQ487_RS09960

49. Adenosine aminohydrolase (rxn01137_c0), EC 3.5.4.4
   H2O + H+ + Adenosine -> NH3 + Inosine  (cytosol)
   Genes: add or add

50. P1,P4-bis(5'-adenosyl)-tetraphosphate adenylohydrolase (rxn00133_c0), EC 3.6.1.17, 3.6.1.61
   AppppA + H2O <-> ATP + AMP + H+  (cytosol)
   Genes: NQ487_RS16410

51. 5-carboxyamino-1-(5-phospho-D-ribosyl)imidazole carboxymutase (rxn05115_c0), EC 5.4.99.18
   5-phosphoribosyl-5-carboxyaminoimidazole <-> 5'-Phosphoribosyl-4-carboxy-5-aminoimidazole  (cytosol)
   Genes: purE

52. 1-(5-Phosphoribosyl)-5-amino-4-carboxyimidazole:L-aspartate ligase (ADP-forming) (rxn03147_c0), EC 6.3.2.6
   5'-Phosphoribosyl-4-carboxy-5-aminoimidazole + ATP + L-Aspartate -> SAICAR + ADP + Phosphate + H+  (cytosol)
   Genes: purC

53. ADPribose ribophosphohydrolase (rxn00775_c0), EC 3.6.1.-, 3.6.1.13, 3.6.1.21
   ADPribose + H2O -> AMP + 2 H+ + ribose-5-phosphate  (cytosol)
   Genes: NQ487_RS25320 or NQ487_RS14980

54. 2'-Deoxyadenosine 5'-diphosphate:oxidized-thioredoxin 2'-oxidoreductase (rxn05231_c0), EC 1.17.4.1
   ADP + trdrd -> H2O + dADP + trdox  (cytosol)
   Genes: NQ487_RS25555 or NQ487_RS25560

55. GTP:pyruvate 2-O-phosphotransferase (rxn00304_c0), EC 2.7.1.40
   Pyruvate + GTP -> GDP + Phosphoenolpyruvate + H+  (cytosol)
   Genes: pyk

56. ATP:GTP 3'-diphosphotransferase (rxn00303_c0), EC 2.7.6.5
   ATP + GTP -> Guanosine 5'-triphosphate,3'-diphosphate + AMP + 2 H+  (cytosol)
   Genes: NQ487_RS23960 or WP_039892330.1 or NQ487_RS29750 or NQ487_RS15710 or NQ487_RS27175

57. Urea amidohydrolase (rxn00101_c0), EC 3.5.1.5
   H2O + 2 H+ + Urea -> CO2 + 2 NH3  (cytosol)
   Genes: (ureB and ureA) or (ureG and NQ487_RS17370 and NQ487_RS17380)

58. GTP phosphohydrolase (vesicle-releasing) (rxn00241_c0), EC 3.6.1.15, 3.6.1.5, 3.6.5.1
   H2O + GTP -> Phosphate + GDP + H+  (cytosol)
   Genes: rsgA

59. 2'-Deoxyadenosine 5'-monophosphate phosphohydrolase (rxn01507_c0), EC 3.1.3.5
   H2O + dAMP -> Phosphate + Deoxyadenosine  (cytosol)
   Genes: NQ487_RS03755 or NQ487_RS25140 or NQ487_RS09960

60. Deoxyadenosine aminohydrolase (rxn01858_c0), EC 3.5.4.4
   H2O + H+ + Deoxyadenosine -> NH3 + Deoxyinosine  (cytosol)
   Genes: add or add

61. GTP diphosphohydrolase (diphosphate-forming) (rxn00301_c0), EC 3.6.1.19, 3.6.1.8
   H2O + GTP -> PPi + 2 H+ + GMP  (cytosol)
   Genes: NQ487_RS29620

62. 2'-Deoxyguanosine 5'-diphosphate:oxidized-thioredoxin 2'-oxidoreductase (rxn05233_c0), EC 1.17.4.1
   GDP + trdrd -> H2O + dGDP + trdox  (cytosol)
   Genes: NQ487_RS22960 or WP_022031955.1 or trxA or NQ487_RS22525 or NQ487_RS25555 or NQ487_RS25560

63. ATP:carbamate phosphotransferase (rxn00114_c0), EC 2.7.2.2
   ATP + CO2 + NH3 <-> ADP + 2 H+ + Carbamoylphosphate  (cytosol)
   Genes: arcC

64. ATP diphosphohydrolase (diphosphate-forming) (rxn00063_c0), EC 3.6.1.8
   H2O + ATP -> PPi + AMP + 2 H+  (cytosol)
   Genes: NQ487_RS29620

65. 2'-Deoxyinosine-5'-triphosphate pyrophosphohydrolase (rxn02518_c0), EC 3.6.1.-, 3.6.1.19
   dITP + H2O -> dIMP + PPi + 2 H+  (cytosol)
   Genes: rdgB

66. 2'-Deoxyadenosine 5'-triphosphate:oxydized-thioredoxin 2'-oxidoreductase (rxn05232_c0), EC 1.17.4.2
   ATP + trdrd -> H2O + dATP + trdox  (cytosol)
   Genes: NQ487_RS20740 or NQ487_RS09725 or nrdD

67. (S)(+)-Allantoin amidohydrolase (rxn15334_c0), EC 3.5.2.5
   (S)-(+)-allantoin + H2O -> H+ + Allantoate  (cytosol)
   Genes: allB

68. rxn04457 (rxn04457_c0)
   5-Hydroxy-2-oxo-4-ureido-2,5-dihydro-1H-imidazole-5-carboxylate -> (R)-Allantoin + CO2  (cytosol)

69. ATP:GDP phosphotransferase (rxn00237_c0), EC 2.7.4.6
   ATP + GDP -> ADP + GTP  (cytosol)

Genes: hpt, deoD, NQ487_RS25905, WP_085952153.1, NQ487_RS28825, NQ487_RS25265, xdhC, xdh, NQ487_RS23380, NQ487_RS25985, xdhB, NQ487_RS23385, NQ487_RS23375, xdhA, NQ487_RS25990, rdgB, NQ487_RS23960, WP_039892330.1, NQ487_RS26825, WP_039890586.1, ade, NQ487_RS03755, NQ487_RS25140, NQ487_RS09960, pyk, guaA, NQ487_RS30665, NQ487_RS20740, NQ487_RS09725, nrdD, NQ487_RS06140, NQ487_RS24305, NQ487_RS07235, NQ487_RS07240, NQ487_RS24230, NQ487_RS25780, purF, NQ487_RS19530, NQ487_RS26385, NQ487_RS07480, gmk, NQ487_RS16410, purC, NQ487_RS29725, NQ487_RS15815, purE, NQ487_RS25320, NQ487_RS14980, purD, NQ487_RS25555, NQ487_RS25560, NQ487_RS29750, NQ487_RS15710, NQ487_RS27175, ureB, ureA, ureG, NQ487_RS17370, NQ487_RS17380, purM, NQ487_RS15810, guaB, NQ487_RS10045, rsgA, NQ487_RS29620, NQ487_RS20455, NQ487_RS22960, WP_022031955.1, trxA, NQ487_RS22525, arcC, NQ487_RS02845, NQ487_RS07980, purN, add, NQ487_RS00185, allB